One subsystem of EMBL GEMs Helicobacter pullorum MIT 98 5489, a genome-scale metabolic model of Helicobacter pullorum MIT 98 5489: 15 reactions and 11 genes.
The model file names no subsystems; reactions are grouped by the subsystem or pathway that their identifiers have in BiGG, VMH, KEGG or MetaCyc, so a group may be only a fragment of its pathway.

1. Acetolactate synthase, EC 2.2.1.6
   H+ + 2 Pyruvate -> (S)-2-Acetolactate + CO2  (cytosol)
   Genes: WP_005021428.1 and ilvN

2. Ketol-acid reductoisomerase (2,3-dihydroxy-3-methylbutanoate), EC 1.1.1.86
   (R)-2,3-Dihydroxy-3-methylbutanoate + NADP+ <-> (S)-2-Acetolactate + H+ + NADPH  (cytosol)
   Genes: ilvC

3. Dihydroxy-acid dehydratase (2,3-dihydroxy-3-methylbutanoate), EC 4.2.1.9
   (R)-2,3-Dihydroxy-3-methylbutanoate -> 3-Methyl-2-oxobutanoate + H2O  (cytosol)
   Genes: WP_005020563.1

4. 2-isopropylmalate synthase, EC 2.3.3.13
   3-Methyl-2-oxobutanoate + Acetyl-CoA + H2O -> 3-Carboxy-3-hydroxy-4-methylpentanoate + CoA + H+  (cytosol)
   Genes: WP_005021548.1

5. 2-isopropylmalate hydratase, EC 4.2.1.33
   2-Isopropylmaleate + H2O <-> 3-Carboxy-3-hydroxy-4-methylpentanoate  (cytosol)
   Genes: EL247_RS08025 and WP_005023404.1

6. Valine transaminase, EC 2.6.1.6
   2-Oxoglutarate + L-Valine <-> 3-Methyl-2-oxobutanoate + L-Glutamate  (cytosol)
   Genes: EL247_RS03100

7. Isoleucine transaminase, EC 2.6.1.42
   2-Oxoglutarate + L-Isoleucine <-> (S)-3-Methyl-2-oxopentanoate + L-Glutamate  (cytosol)
   Genes: EL247_RS03100

8. Leucine transaminase (irreversible), EC 2.6.1.67
   4-Methyl-2-oxopentanoate + L-Glutamate -> 2-Oxoglutarate + L-Leucine  (cytosol)
   Genes: EL247_RS03100

9. 3-isopropylmalate dehydrogenase, EC 1.1.1.85
   3-Carboxy-2-hydroxy-4-methylpentanoate + NAD+ -> 3-Carboxy-4-methyl-2-oxopentanoate + H+ + NADH  (cytosol)
   Genes: WP_005021540.1

10. 2-Oxo-4-methyl-3-carboxypentanoate decarboxylation, EC 1.1.1.85
   3-Carboxy-4-methyl-2-oxopentanoate + H+ -> 4-Methyl-2-oxopentanoate + CO2  (cytosol)
   Genes: WP_005021540.1 (can also be spontaneous)

11. 3-isopropylmalate dehydratase, EC 4.2.1.33
   3-Carboxy-2-hydroxy-4-methylpentanoate <-> 2-Isopropylmaleate + H2O  (cytosol)
   Genes: EL247_RS08025 and WP_005023404.1

12. L-threonine deaminase, EC 4.3.1.19
   L-Threonine -> 2-Oxobutanoate + Ammonium  (cytosol)
   Genes: WP_005021713.1 or ilvA

13. 2-aceto-2-hydroxybutanoate synthase, EC 2.2.1.6
   2-Oxobutanoate + H+ + Pyruvate -> (S)-2-Aceto-2-hydroxybutanoate + CO2  (cytosol)
   Genes: WP_005021428.1 and ilvN

14. Ketol-acid reductoisomerase (2-Acetolactate), EC 1.1.1.86
   (S)-2-Aceto-2-hydroxybutanoate + H+ + NADPH <-> (R)-2,3-Dihydroxy-3-methylpentanoate + NADP+  (cytosol)
   Genes: ilvC

15. Dihydroxy-acid dehydratase (2,3-dihydroxy-3-methylpentanoate), EC 4.2.1.9
   (R)-2,3-Dihydroxy-3-methylpentanoate -> (S)-3-Methyl-2-oxopentanoate + H2O  (cytosol)
   Genes: WP_005020563.1

Subsystem: Valine, leucine, and isoleucine metabolism